Pathway: Tryptophan metabolism - Helicobacter pylori B8
KEGG pathway hpl00380
Organism: Helicobacter pylori B8 (Prokaryotes > Bacteria > Campylobacterota > Helicobacter)
The steps and any description are KEGG's general ones. This genome's genes are matched to them by orthology.
Class: Metabolism > Amino acid metabolism

Reactions:
* 3-Hydroxyanthranilate => Cinnavalininate. 2 3-Hydroxyanthranilate + 4 Oxygen <=> Cinnavalininate + 2 Superoxide + 2 Hydrogen peroxide + 2 H+ (R02670, EC 1.11.1.6). Catalysed by catalase: srpA (HPB8_1096), katA (HPB8_1087).
* (Indol-3-yl)acetamide => Indole-3-acetate. (Indol-3-yl)acetamide + H2O <=> Indole-3-acetate + Ammonia (R03096, EC 3.5.1.4). Catalysed by amidase: aimE3 (HPB8_1268).
* Acetoacetyl-CoA => Acetyl-CoA. 2 Acetyl-CoA <=> CoA + Acetoacetyl-CoA (R00238, EC 2.3.1.9). Catalysed by acetyl-CoA C-acetyltransferase: atoB (HPB8_890).
